One subsystem of AGORA2 Bacillus cereus AH1134, a genome-scale metabolic model of Bacillus cereus AH1134, version 2.01: 79 reactions and 63 genes.

1. dTDP-4-amino-4,6-dideoxy-D-glucose ammonia-lyase(dTDP-3-oxo-4,6-dideoxy-D-glucose-forming)
   dTDP-4-amino-4,6-dideoxy-D-galactose <-> dTDP-3-oxo-4,6-dideoxy-D-glucose + Ammonium  (cytosol)
   Genes: BCAH1134_RS02990 or WP_000960311.1

2. R07384
   CMP + 2 H+ + Plasmenylethanolamine <-> 1-Alkenyl-2-acylglycerol + CDP-ethanolamine(1-)  (cytosol)
   Genes: WP_000893061.1 or BCAH1134_RS18075
   MetaNetX MNXR17268

3. Plasmenylethanolamine ethanolamine phosphohydrolase
   H2O + Plasmenylethanolamine <-> 1-Alkenyl-2-acylglycerol + O-phosphonatoethanaminium(1-)  (cytosol)
   Genes: WP_000730997.1
   MetaNetX MNXR17265

4. CDP-glycerol polyglycerophosphate glycerophosphotransferase
   N-Acetyl-beta-D-mannosaminyl-1,4-N-acetyl-D- glucosaminyldiphosphoundecaprenol + 45 CDPglycerol <-> 45 CMP + 45 H+ + Prenol-45n teichoic acid  (cytosol)
   MetaNetX MNXR28650

5. D-alanine-polyphosphoribitol ligase
   45 D-alanine + 45 ATP + Prenol-45n teichoic acid -> 45 AMP + 45 H2O + 45 Diphosphate + Prenol-45n teichoic acid-alanine substituted  (cytosol)
   Genes: (WP_000807310.1 or BCAH1134_RS05285) and (BCAH1134_RS05295 or BCAH1134_RS28090) and BCAH1134_RS05290 and (BCAH1134_RS22550 or BCAH1134_RS05280)
   MetaNetX MNXR28649

6. Teichoic acid D-alanine substituted export
   Peptidoglycan polymer (n-1 subunits) + Prenol-45n teichoic acid-alanine substituted <-> glycerol teichoic acid (n=45), linked, D-ala substituted + Undecaprenyl phosphate  (cytosol)
   MetaNetX MNXR28654

7. UDP-N-acetylglucosamine:undecaprenylphosphate N-acetylglucosamine -1-phosphate transferase, EC 2.7.8.33
   UDP-N-acetyl-alpha-D-glucosamine(2-) + Undecaprenyl phosphate -> UMP + Undecaprenyl diphospho N-acetyl-glucosamine  (cytosol)
   Genes: BCAH1134_RS14120
   MetaNetX MNXR81467

8. Minor teichoic acid synthesis (n=30)
   H2O + 30 UDP-N-acetyl-D-galactosamine(2-) + 30 UDPglucose <-> minor teichoic acid (acetylgalactosamine glucose phosphate, n=30) + 30 UDP + 30 UMP  (cytosol)
   MetaNetX MNXR84311

9. teichuronic acid n=45 unlinked GalNAc-GlcA repeated
   45 UDP-N-acetyl-D-galactosamine(2-) + 45 UDP-D-glucuronate <-> 45 H+ + teichuronic acid (GlcA + GalNac, 45 repeating unit) + 45 UDP + 45 UMP  (cytosol)
   Genes: BCAH1134_RS17200 and unknown genes and BCAH1134_RS17205 and unknown gene
   MetaNetX MNXR67395

10. phospho-N-acetylmuramoyl-pentapeptide-transferase (gamma-glutamate), EC 2.7.8.13
   UDP-N-acetylmuramoyl-L-alanyl-gamma-D-glutamyl-L-lysyl-D-alanyl-D-alanine + Undecaprenyl phosphate -> Undecaprenyl-diphospho-N-acetylmuramoyl-L-alanyl-gamma-D-glutamyl-L-lysyl-D-alanyl-D-alanine + UMP  (cytosol)
   Genes: WP_000893061.1 or BCAH1134_RS18075
   MetaNetX MNXR55822

11. UDP-N-acetylglucosamine-N-acetylmuramyl-(pentapeptide)pyrophosphoryl-undecaprenol N-acetylglucosamine transferase, EC 2.4.1.227
   Undecaprenyl-diphospho-N-acetylmuramoyl-L-alanyl-gamma-D-glutamyl-L-lysyl-D-alanyl-D-alanine + UDP-N-acetyl-alpha-D-glucosamine(2-) -> H+ + Undecaprenyl-diphospho-N-acetylmuramoyl-(N-acetylglucosamine)-L-alanyl-gamma-D-glutamyl-L-lysyl-D-alanyl-D-alanine + UDP  (cytosol)
   Genes: BCAH1134_RS18060 or WP_000047558.1 or WP_021728036.1 or WP_000724774.1 or BCAH1134_RS19835 or BCAH1134_RS05910
   MetaNetX MNXR55984

12. glutamine synthetase (uaaGgla), EC 6.3.1.2
   ATP + Ammonium + Undecaprenyl-diphospho-N-acetylmuramoyl-(N-acetylglucosamine)-L-alanyl-gamma-D-glutamyl-L-lysyl-D-alanyl-D-alanine -> ADP + H+ + phosphate + Undecaprenyl-diphospho-N-acetylmuramoyl-(N-acetylglucosamine)-L-alanyl-D-isoglutaminyl-L-lysyl-D-alanyl-D-alanine  (cytosol)
   Genes: BCAH1134_RS06130
   MetaNetX MNXR83020

13. phospho-N-acetylmuramoyl-pentapeptide-transferase (meso-2,6-diaminopimelate), EC 2.7.8.13
   Undecaprenyl phosphate + UDP-N-acetylmuramoyl-L-alanyl-D-glutamyl-meso-2,6-diaminopimeloyl-D-alanyl-D-alanine -> Undecaprenyl-diphospho-N-acetylmuramoyl-L-alanyl-D-glutamyl-meso-2,6-diaminopimeloyl-D-alanyl-D-alanine + UMP  (cytosol)
   Genes: WP_000893061.1 or BCAH1134_RS18075
   MetaNetX MNXR4101

14. UDP-N-acetylglucosamine-N-acetylmuramyl-(pentapeptide)pyrophosphoryl-undecaprenol N-acetylglucosamine transferase, EC 2.4.1.227
   UDP-N-acetyl-alpha-D-glucosamine(2-) + Undecaprenyl-diphospho-N-acetylmuramoyl-L-alanyl-D-glutamyl-meso-2,6-diaminopimeloyl-D-alanyl-D-alanine -> H+ + Undecaprenyl-diphospho-N-acetylmuramoyl-(N-acetylglucosamine)-L-ala-D-glu-meso-2,6-diaminopimeloyl-D-ala-D-ala + UDP  (cytosol)
   Genes: BCAH1134_RS19835 or BCAH1134_RS05910 or WP_000047558.1 or BCAH1134_RS18060 or WP_021728036.1 or WP_000724774.1
   MetaNetX MNXR55985

15. glutamine synthetase (uaagmda), EC 6.3.1.2
   ATP + Ammonium + Undecaprenyl-diphospho-N-acetylmuramoyl-(N-acetylglucosamine)-L-ala-D-glu-meso-2,6-diaminopimeloyl-D-ala-D-ala -> ADP + H+ + phosphate + Undecaprenyl-diphospho-N-acetylmuramoyl-(N-acetylglucosamine)-L-alanyl-D-glutaminyl-meso-2,6-diaminopimeloyl-D-alanyl-D-alanine  (cytosol)
   Genes: BCAH1134_RS06130
   MetaNetX MNXR83021

16. Peptidoglycan subunit synthesis
   Peptidoglycan polymer (n-1 subunits) + H+ + Undecaprenyl-diphospho-N-acetylmuramoyl-(N-acetylglucosamine)-L-ala-D-glu-meso-2,6-diaminopimeloyl-D-ala-D-ala -> Peptidoglycan polymer (n subunits) + CO2 + Undecaprenyl diphosphate  (cytosol)
   Genes: BCAH1134_RS21465 or BCAH1134_RS17390 or BCAH1134_RS03905 or BCAH1134_RS15010 or BCAH1134_RS05715
   MetaNetX MNXR67415

17. undecaprenyl-diphosphatase, EC 3.6.1.27
   H2O + Undecaprenyl diphosphate -> H+ + phosphate + Undecaprenyl phosphate  (cytosol)
   Genes: WP_001110155.1 or BCAH1134_RS05350 or WP_000796256.1 or WP_001279960.1 or BCAH1134_RS27275 or BCAH1134_RS01800 or BCAH1134_RS26045
   MetaNetX MNXR55989

18. Teichoic acid glucose substituted export
   Peptidoglycan polymer (n-1 subunits) + Prenol-45n teichoic acid-glucose substituted <-> glycerol teichoic acid (n=45), linked, glucose substituted + Undecaprenyl phosphate  (cytosol)
   MetaNetX MNXR28653

19. Teichoic acid unsubstituted export
   Peptidoglycan polymer (n-1 subunits) + Prenol-45n teichoic acid <-> glycerol teichoic acid (n=45), linked, unsubstituted + Undecaprenyl phosphate  (cytosol)
   MetaNetX MNXR28652

20. Polyglycerol-phosphate alpha-glucosyltransferase
   Prenol-45n teichoic acid + 45 UDPglucose <-> 45 H+ + Prenol-45n teichoic acid-glucose substituted + 45 UDP  (cytosol)
   Genes: BCAH1134_RS15235
   MetaNetX MNXR80491

21. Ethanolamine ammonia-lyase, EC 4.3.1.7
   Ethanolamine -> Acetaldehyde + Ammonium  (cytosol)
   Genes: WP_000625682.1 or BCAH1134_RS00025
   Rhea 15316; KEGG R00749; MetaNetX MNXR97968

22. glucosamine-1-phosphate N-acetyltransferase, EC 2.3.1.157
   Acetyl-CoA + D-Glucosamine 1-phosphate -> N-Acetyl-D-glucosamine 1-phosphate + CoA + H+  (cytosol)
   Genes: 405533.4.5294_5_4.peg
   MetaNetX MNXR2417

23. glutamine synthetase (uaaAgld), EC 6.3.1.2
   ATP + Ammonium + Undecaprenyl-diphospho-N-acetylmuramoyl-(N-acetylglucosamine)-L-alanyl-D-glutamyl-L-lysyl-D-alanyl-D-alanine -> ADP + H+ + phosphate + Undecaprenyl-diphospho-N-acetylmuramoyl-(N-acetylglucosamine)-L-alanyl-D-glutaminyl-L-lysyl-D-alanyl-D-alanine  (cytosol)
   Genes: BCAH1134_RS06130
   MetaNetX MNXR83019

24. Hexadecanoyl(palmitoyl)-glycerol-3-phosphate O-acyltransferase
   Glycerol 3-phosphate + fa6coa,Iso-C16:0 CoA Isohexadecanoyl-CoA <-> 1-hexadecanoyl-sn-glycerol 3-phosphate + CoA  (cytosol)
   Genes: (WP_000258974.1 or WP_000610871.1) or (BCAH1134_RS17775 and BCAH1134_RS06590)
   MetaNetX MNXR80496

25. isoheptadecanoyl-UDP-glucosyltransferase (monoglucosyl)
   1,2-Diisoheptadecanoyl-sn-glycerol + UDPglucose <-> H+ + Monoglucosyl-1,2 diisoheptadecanoylglycerol + UDP  (cytosol)
   Genes: BCAH1134_RS00880
   MetaNetX MNXR80528

26. isoheptadecanoyl-UDP-glucosyltransferase (diglucosyl)
   Monoglucosyl-1,2 diisoheptadecanoylglycerol + UDPglucose <-> Diglucosyl-1,2 diisoheptadecanoylglycerol + H+ + UDP  (cytosol)
   Genes: BCAH1134_RS00880
   MetaNetX MNXR80519

27. isopentadecanoyl-UDP-glucosyltransferase (monoglucosyl)
   1,2-Diisopentadecanoyl-sn-glycerol + UDPglucose <-> H+ + Monoglucosyl-1,2 diisopentadecanoylglycerol + UDP  (cytosol)
   Genes: BCAH1134_RS00880
   MetaNetX MNXR80531

28. isopentadecanoyl-UDP-glucosyltransferase (diglucosyl)
   Monoglucosyl-1,2 diisopentadecanoylglycerol + UDPglucose <-> Diglucosyl-1,2 diisopentadecanoylglycerol + H+ + UDP  (cytosol)
   Genes: BCAH1134_RS00880
   MetaNetX MNXR80522

29. isotetradecanoyl-UDP-glucosyltransferase (monoglucosyl)
   1,2-Diisotetradecanoyl-sn-glycerol + UDPglucose <-> H+ + Monoglucosyl-1,2 diisotetradecanoylglycerol + UDP  (cytosol)
   Genes: BCAH1134_RS00880
   MetaNetX MNXR80530

30. isotetradecanoyl-UDP-glucosyltransferase (diglucosyl)
   Monoglucosyl-1,2 diisotetradecanoylglycerol + UDPglucose <-> Diglucosyl-1,2 diisotetradecanoylglycerol + H+ + UDP  (cytosol)
   Genes: BCAH1134_RS00880
   MetaNetX MNXR80521

31. isohexadecanoyl-UDP-glucosyltransferase (monoglucosyl)
   1,2-Diisohexadecanoyl-sn-glycerol + UDPglucose <-> H+ + Monoglucosyl-1,2 diisohexadecanoylglycerol + UDP  (cytosol)
   Genes: BCAH1134_RS00880
   MetaNetX MNXR80533

32. isohexadecanoyl-UDP-glucosyltransferase (diglucosyl)
   Monoglucosyl-1,2 diisohexadecanoylglycerol + UDPglucose <-> Diglucosyl-1,2 diisohexadecanoylglycerol + H+ + UDP  (cytosol)
   Genes: BCAH1134_RS00880
   MetaNetX MNXR80524

33. Myristoyl-UDP-glucosyltransferase monoglucosyl
   1,2-Diacyl-sn-glycerol (ditetradecanoyl, n-C14:0) + UDPglucose <-> H+ + Monoglucosyl-1,2 dimyristoylglycerol + UDP  (cytosol)
   Genes: BCAH1134_RS00880
   MetaNetX MNXR80526

34. Myristoyl-UDP-glucosyltransferase diglucosyl
   Monoglucosyl-1,2 dimyristoylglycerol + UDPglucose <-> Diglucosyl-1,2 dimyristoylglycerol + H+ + UDP  (cytosol)
   Genes: BCAH1134_RS00880
   MetaNetX MNXR80517

35. dTDP-4-oxo-2,6-dideoxy-D-glucose 3,5-epimerase
   dTDP-4-oxo-2,6-dideoxy-D-glucose <-> dTDP-4-oxo-2,6-dideoxy-L-mannose  (cytosol)
   Genes: BCAH1134_RS14430

36. dTDP-4-oxo-2,6-dideoxy-L-glucose epimerase
   dTDP-4-oxo-2,6-dideoxy-alpha-D-glucose <-> dTDP-4-oxo-2,6-dideoxy-L-glucose  (cytosol)
   Genes: BCAH1134_RS14430

37. phosphoglucosamine mutase, EC 5.4.2.10
   D-Glucosamine 1-phosphate <-> D-Glucosamine 6-phosphate  (cytosol)
   Genes: 405533.4.4940_3.peg
   MetaNetX MNXR4183

38. Palmitoyl-UDP-glucosyltransferase monoglucosyl
   1,2-Diacyl-sn-glycerol (dihexadecanoyl, n-C16:0) + UDPglucose <-> H+ + Monoglucosyl-1,2 dipalmitoylglycerol + UDP  (cytosol)
   Genes: BCAH1134_RS00880
   MetaNetX MNXR80525

39. Palmitoyl-UDP-glucosyltransferase diglucosyl
   Monoglucosyl-1,2 dipalmitoylglycerol + UDPglucose <-> Diglucosyl-1,2 dipalmitoylglycerol + H+ + UDP  (cytosol)
   Genes: BCAH1134_RS00880
   MetaNetX MNXR80516

40. Stearoyl-glycerol-3-phosphate O-acyltransferase
   Glycerol 3-phosphate + Stearoyl-CoA (n-C18:0CoA) -> 1-octadecanoyl-sn-glycerol 3-phosphate + CoA  (cytosol)
   Genes: (WP_000610871.1 or WP_000258974.1) or (BCAH1134_RS17775 and BCAH1134_RS06590)
   MetaNetX MNXR92341

41. Stearoyl-UDP-glucosyltransferase monoglucosyl
   1,2-Diacyl-sn-glycerol (dioctadecanoyl, n-C18:0) + UDPglucose -> H+ + Monoglucosyl-1,2 distearoylglycerol + UDP  (cytosol)
   Genes: BCAH1134_RS00880
   MetaNetX MNXR94335

42. Stearoyl-UDP-glucosyltransferase diglucosyl
   Monoglucosyl-1,2 distearoylglycerol + UDPglucose -> Diglucosyl-1,2 distearoylglycerol + H+ + UDP  (cytosol)
   Genes: BCAH1134_RS00880
   MetaNetX MNXR80518

43. Tetradecanoyl-CoA(myristoyl)-glycerol-3-phosphate O-acyltransferase
   Glycerol 3-phosphate + Tetradecanoyl-CoA (n-C14:0CoA) <-> 1-tetradecanoyl-sn-glycerol 3-phosphate + CoA  (cytosol)
   Genes: (WP_000258974.1 or WP_000610871.1) or (BCAH1134_RS06590 and BCAH1134_RS17775)
   MetaNetX MNXR28660

44. DTDP-4-Dehydrorhamnose 3, 5-Epimerase, EC 5.1.3.13
   dTDP-4-dehydro-6-deoxy-alpha-D-glucose(2-) -> dTDP-4-dehydro-6-deoxy-L-mannose(2-)  (cytosol)
   Genes: WP_000869413.1 or BCAH1134_RS04555
   MetaNetX MNXR74752

45. Myristoyl-lipoteichoic acid synthesis n=24 linked glucose substituted
   Myristoyllipoteichoic acid (n=24), linked, unsubstituted + 24 UDPglucose <-> 24 H+ + Myristoyllipoteichoic acid (n=24), linked, glucose substituted + 24 UDP  (cytosol)
   Genes: BCAH1134_RS15235
   MetaNetX MNXR80535

46. Palmitoyl-lipoteichoic acid synthesis n=24 linked glucose substituted
   Palmitoyllipoteichoic acid (n=24), linked, unsubstituted + 24 UDPglucose <-> 24 H+ + Palmitoyllipoteichoic acid (n=24), linked, glucose substituted + 24 UDP  (cytosol)
   Genes: BCAH1134_RS15235
   MetaNetX MNXR80534

47. Stearoyl-lipoteichoic acsd synthesis n=24 linked glucose substituted
   Stearoyllipoteichoic acid (n=24), linked, unsubstituted + 24 UDPglucose <-> 24 H+ + Stearoyllipoteichoic acid (n=24), linked, glucose substituted + 24 UDP  (cytosol)
   Genes: BCAH1134_RS15235
   MetaNetX MNXR80536

48. Anteisopentadecanoyl-lipoteichoic acid synthesis n=24 linked glucose substituted
   Anteisopentadecanoyllipoteichoic acid (n=24), linked, unsubstituted + 24 UDPglucose <-> Anteisopentadecanoyllipoteichoic acid (n=24), linked, glucose substituted + 24 H+ + 24 UDP  (cytosol)
   Genes: BCAH1134_RS15235
   MetaNetX MNXR80541

49. Anteisoheptadecanoyl-lipoteichoic acid synthesis n=24 linked glucose substituted
   Anteisoheptadecanoyllipoteichoic acid (n=24), linked, unsubstituted + 24 UDPglucose <-> Anteisoheptadecanoyllipoteichoic acid (n=24), linked, glucose substituted + 24 H+ + 24 UDP  (cytosol)
   Genes: BCAH1134_RS15235
   MetaNetX MNXR80538

50. Isotetradecanoyl-lipoteichoic acid synthesis n=24 linked glucose substituted
   Isotetradecanoyllipoteichoic acid (n=24), linked, unsubstituted + 24 UDPglucose <-> 24 H+ + Isotetradecanoyllipoteichoic acid (n=24), linked, glucose substituted + 24 UDP  (cytosol)
   Genes: BCAH1134_RS15235
   MetaNetX MNXR80539

51. Isopentadecanoyl-lipoteichoic acid synthesis n=24 linked glucose substituted
   Isopentadecanoyllipoteichoic acid (n=24), linked, unsubstituted + 24 UDPglucose <-> 24 H+ + Isopentadecanoyllipoteichoic acid (n=24), linked, glucose substituted + 24 UDP  (cytosol)
   Genes: BCAH1134_RS15235
   MetaNetX MNXR80540

52. Isohexadecanoyl-lipoteichoic acid synthesis n=24 linked glucose substituted
   Isohexadecanoyllipoteichoic acid (n=24), linked, unsubstituted + 24 UDPglucose <-> 24 H+ + Isohexadecanoyllipoteichoic acid (n=24), linked, glucose substituted + 24 UDP  (cytosol)
   Genes: BCAH1134_RS15235
   MetaNetX MNXR80542

53. Isoheptadecanoyl-lipoteichoic acid synthesis n=24 linked glucose substituted
   Isoheptadecanoyllipoteichoic acid (n=24), linked, unsubstituted + 24 UDPglucose <-> 24 H+ + Isoheptadecanoyllipoteichoic acid (n=24), linked, glucose substituted + 24 UDP  (cytosol)
   Genes: BCAH1134_RS15235
   MetaNetX MNXR80537

54. Myristoyl-lipoteichoic acid synthesis n=24 unlinked D-alanine substituted
   24 D-alanine + 24 ATP + Myristoyllipoteichoic acid (n=24), linked, unsubstituted -> 24 AMP + 24 H2O + Myristoyllipoteichoic acid (n=24), linked, D-alanine substituted + 24 Diphosphate  (cytosol)
   Genes: BCAH1134_RS22550 or BCAH1134_RS05280
   MetaNetX MNXR94336

55. Palmitoyl-lipoteichoic acid synthesis n=24 unlinked D-alanine substituted
   24 D-alanine + 24 ATP + Palmitoyllipoteichoic acid (n=24), linked, unsubstituted -> 24 AMP + 24 H2O + Palmitoyllipoteichoic acid (n=24), linked, D-alanine substituted + 24 Diphosphate  (cytosol)
   Genes: BCAH1134_RS22550 or BCAH1134_RS05280
   MetaNetX MNXR28773

56. Stearoyl-lipoteichoic acid synthesis n=24 unlinked D-alanine substituted
   24 D-alanine + 24 ATP + Stearoyllipoteichoic acid (n=24), linked, unsubstituted -> 24 AMP + 24 H2O + 24 Diphosphate + Stearoyllipoteichoic acid (n=24), linked, D-alanine substituted  (cytosol)
   Genes: BCAH1134_RS05280 or BCAH1134_RS22550
   MetaNetX MNXR28775

57. Anteisopentadecanoyl-lipoteichoic acid synthesis n=24 unlinked D-alanine substituted
   Anteisopentadecanoyllipoteichoic acid (n=24), linked, unsubstituted + 24 D-alanine + 24 ATP -> Anteisopentadecanoyllipoteichoic acid (n=24), linked, D-alanine substituted + 24 AMP + 24 H2O + 24 Diphosphate  (cytosol)
   Genes: BCAH1134_RS22550 or BCAH1134_RS05280
   MetaNetX MNXR80543

58. Anteisoheptadecanoyl-lipoteichoic acid synthesis n=24 unlinked D-alanine substituted
   Anteisoheptadecanoyllipoteichoic acid (n=24), linked, unsubstituted + 24 D-alanine + 24 ATP -> Anteisoheptadecanoyllipoteichoic acid (n=24), linked, D-alanine substituted + 24 AMP + 24 H2O + 24 Diphosphate  (cytosol)
   Genes: BCAH1134_RS05280 or BCAH1134_RS22550
   MetaNetX MNXR28777

59. Isotetradecanoyl-lipoteichoic acid synthesis n=24 unlinked D-alanine substituted
   24 D-alanine + 24 ATP + Isotetradecanoyllipoteichoic acid (n=24), linked, unsubstituted -> 24 AMP + 24 H2O + Isotetradecanoyllipoteichoic acid (n=24), linked, D-alanine substituted + 24 Diphosphate  (cytosol)
   Genes: BCAH1134_RS22550 or BCAH1134_RS05280
   MetaNetX MNXR28778

60. Isopentadecanoyl-lipoteichoic acid synthesis n=24 unlinked D-alanine substituted
   24 D-alanine + 24 ATP + Isopentadecanoyllipoteichoic acid (n=24), linked, unsubstituted -> 24 AMP + 24 H2O + Isopentadecanoyllipoteichoic acid (n=24), linked, D-alanine substituted + 24 Diphosphate  (cytosol)
   Genes: BCAH1134_RS22550 or BCAH1134_RS05280
   MetaNetX MNXR28779

61. Isohexadecanoyl-lipoteichoic acid synthesis n=24 unlinked D-alanine substituted
   24 D-alanine + 24 ATP + Isohexadecanoyllipoteichoic acid (n=24), linked, unsubstituted -> 24 AMP + 24 H2O + Isohexadecanoyllipoteichoic acid (n=24), linked, D-alanine substituted + 24 Diphosphate  (cytosol)
   Genes: BCAH1134_RS05280 or BCAH1134_RS22550
   MetaNetX MNXR28781

62. Isoheptadecanoyl-lipoteichoic acid synthesis n=24 unlinked D-alanine substituted
   24 D-alanine + 24 ATP + Isoheptadecanoyllipoteichoic acid (n=24), linked, unsubstituted -> 24 AMP + 24 H2O + Isoheptadecanoyllipoteichoic acid (n=24), linked, D-alanine substituted + 24 Diphosphate  (cytosol)
   Genes: BCAH1134_RS05280 or BCAH1134_RS22550
   MetaNetX MNXR28776

63. myristoyl-lipoteichoic acid synthesis (n=24), linked, N-acetylglucosamine substituted, EC 2.7.8.-
   Myristoyllipoteichoic acid (n=24), linked, unsubstituted + 24 UDP-N-acetyl-alpha-D-glucosamine(2-) <-> 24 H+ + Myristoyllipoteichoic acid (n=24), linked, N-acetyl-D-glucosamine + 24 UDP  (cytosol)
   Genes: BCAH1134_RS14120
   MetaNetX MNXR67455

64. palmitoyl-lipoteichoic acid synthesis (n=24), linked, N-acetylglucosamine substituted, EC 2.7.8.-
   Palmitoyllipoteichoic acid (n=24), linked, unsubstituted + 24 UDP-N-acetyl-alpha-D-glucosamine(2-) <-> 24 H+ + Palmitoyllipoteichoic acid (n=24), linked, N-acetyl-D-glucosamine + 24 UDP  (cytosol)
   Genes: BCAH1134_RS14120
   MetaNetX MNXR67454

65. stearoyl-lipoteichoic acid synthesis (n=24), linked, N-acetylglucosamine substituted, EC 2.7.8.-
   Stearoyllipoteichoic acid (n=24), linked, unsubstituted + 24 UDP-N-acetyl-alpha-D-glucosamine(2-) <-> 24 H+ + Stearoyllipoteichoic acid (n=24), linked, N-acetyl-D-glucosamine + 24 UDP  (cytosol)
   Genes: BCAH1134_RS14120
   MetaNetX MNXR67456

66. anteisopentadecanoyl-lipoteichoic acid synthesis (n=24), linked, N-acetylglucosamine substituted, EC 2.7.8.-
   Anteisopentadecanoyllipoteichoic acid (n=24), linked, unsubstituted + 24 UDP-N-acetyl-alpha-D-glucosamine(2-) <-> Anteisopentadecanoyllipoteichoic acid (n=24), linked, N-acetyl-D-glucosamine + 24 H+ + 24 UDP  (cytosol)
   Genes: BCAH1134_RS14120
   MetaNetX MNXR67461

67. anteisoheptadecanoyl-lipoteichoic acid synthesis (n=24), linked, N-acetylglucosamine substituted, EC 2.7.8.-
   Anteisoheptadecanoyllipoteichoic acid (n=24), linked, unsubstituted + 24 UDP-N-acetyl-alpha-D-glucosamine(2-) <-> Anteisoheptadecanoyllipoteichoic acid (n=24), linked, N-acetyl-D-glucosamine + 24 H+ + 24 UDP  (cytosol)
   Genes: BCAH1134_RS14120
   MetaNetX MNXR67458

68. isotetradecanoyl-lipoteichoic acid synthesis (n=24), linked, N-acetylglucosamine substituted, EC 2.7.8.-
   Isotetradecanoyllipoteichoic acid (n=24), linked, unsubstituted + 24 UDP-N-acetyl-alpha-D-glucosamine(2-) <-> 24 H+ + Isotetradecanoyllipoteichoic acid (n=24), linked, N-acetyl-D-glucosamine + 24 UDP  (cytosol)
   Genes: BCAH1134_RS14120
   MetaNetX MNXR67459

69. isopentadecanoyl-lipoteichoic acid synthesis (n=24), linked, N-acetylglucosamine substituted, EC 2.7.8.-
   Isopentadecanoyllipoteichoic acid (n=24), linked, unsubstituted + 24 UDP-N-acetyl-alpha-D-glucosamine(2-) <-> 24 H+ + Isopentadecanoyllipoteichoic acid (n=24), linked, N-acetyl-D-glucosamine + 24 UDP  (cytosol)
   Genes: BCAH1134_RS14120
   MetaNetX MNXR67460

70. isohexadecanoyl-lipoteichoic acid synthesis (n=24), linked, N-acetylglucosamine substituted, EC 2.7.8.-
   Isohexadecanoyllipoteichoic acid (n=24), linked, unsubstituted + 24 UDP-N-acetyl-alpha-D-glucosamine(2-) <-> 24 H+ + Isohexadecanoyllipoteichoic acid (n=24), linked, N-acetyl-D-glucosamine + 24 UDP  (cytosol)
   Genes: BCAH1134_RS14120
   MetaNetX MNXR67462

71. isoheptadecanoyl-lipoteichoic acid synthesis (n=24), linked, N-acetylglucosamine substituted, EC 2.7.8.-
   Isoheptadecanoyllipoteichoic acid (n=24), linked, unsubstituted + 24 UDP-N-acetyl-alpha-D-glucosamine(2-) <-> 24 H+ + Isoheptadecanoyllipoteichoic acid (n=24), linked, N-acetyl-D-glucosamine + 24 UDP  (cytosol)
   Genes: BCAH1134_RS14120
   MetaNetX MNXR67457

72. UDP-N-acetylenolpyruvoylglucosamine reductase, EC 1.1.1.158
   H+ + NADPH + UDP-N-acetyl-3-O-(1-carboxyvinyl)-D-glucosamine -> NADP+ + UDP-N-acetylmuramate  (cytosol)
   Genes: BCAH1134_RS18055 or WP_000437025.1 or BCAH1134_RS13620 or BCAH1134_RS16970 or WP_000946323.1
   MetaNetX MNXR55988

73. UDP-N-acetylmuramoyl-L-alanine synthetase, EC 6.3.2.8
   L-alanine + ATP + UDP-N-acetylmuramate -> ADP + H+ + phosphate + UDP-N-acetylmuramoyl-L-alanine  (cytosol)
   Genes: BCAH1134_RS11680 or WP_000012481.1
   MetaNetX MNXR55986

74. UDP-N-acetylmuramoyl-L-alanyl-D-glutamate synthetase, EC 6.3.2.9
   ATP + D-Glutamate + UDP-N-acetylmuramoyl-L-alanine -> ADP + H+ + phosphate + UDP-N-acetylmuramoyl-L-alanyl-D-glutamate  (cytosol)
   Genes: WP_000860116.1 or BCAH1134_RS18070
   MetaNetX MNXR5205

75. UDP-N-acetylmuramoyl-L-alanyl-D-glutamate:L-lysine ligase
   ATP + L-lysine + UDP-N-acetylmuramoyl-L-alanyl-D-glutamate <-> ADP + H+ + phosphate + UDP-N-acetylmuramoyl-L-alanyl-alpha-D-glutamyl-L-lysine  (cytosol)
   Genes: WP_000642746.1 or WP_000366585.1 or BCAH1134_RS19900

76. UDP-N-acetylmuramoyl-L-alanyl-D-glutamyl-meso-2,6-diaminopimelate synthetase, EC 6.3.2.13
   meso-2,6-Diaminoheptanedioate + ATP + UDP-N-acetylmuramoyl-L-alanyl-D-glutamate -> ADP + H+ + phosphate + UDP-N-acetylmuramoyl-L-alanyl-D-gamma-glutamyl-meso-2,6-diaminopimelate  (cytosol)
   Genes: BCAH1134_RS18080
   MetaNetX MNXR5186

77. UDP-N-acetylmuramoyl-L-alanyl-D-glutamyl-meso-2,6-diaminopimeloyl-D-alanyl-D-alanine synthetase, EC 6.3.2.15
   D-Alanyl-D-alanine + ATP + UDP-N-acetylmuramoyl-L-alanyl-D-gamma-glutamyl-meso-2,6-diaminopimelate -> ADP + H+ + phosphate + UDP-N-acetylmuramoyl-L-alanyl-D-glutamyl-meso-2,6-diaminopimeloyl-D-alanyl-D-alanine  (cytosol)
   MetaNetX MNXR5251

78. Undecaprenyl diphosphate synthase, EC 2.5.1.31
   Farnesyl diphosphate + 8 Isopentenyl diphosphate -> 8 Diphosphate + Undecaprenyl diphosphate  (cytosol)
   Genes: BCAH1134_RS26930
   MetaNetX MNXR55990

79. URFGTT, EC 2.1.1.-
   2-Octaprenyl-6-methoxy-1,4-benzoquinone + S-Adenosyl-L-methionine -> 2-Octaprenyl-3-methyl-6-methoxy-1,4-benzoquinone + S-Adenosyl-L-homocysteine + H+  (cytosol)
   Genes: 405533.4.3500_13.peg or 405533.4.4726_13.peg
   MetaNetX MNXR56039

Genes: BCAH1134_RS14120, BCAH1134_RS02990, WP_000960311.1, WP_000807310.1, BCAH1134_RS05285, BCAH1134_RS05295, BCAH1134_RS28090, BCAH1134_RS05290, BCAH1134_RS22550, BCAH1134_RS05280, WP_000642746.1, WP_000366585.1, BCAH1134_RS19900, WP_000893061.1, BCAH1134_RS18075, WP_000625682.1, BCAH1134_RS00025, 405533.4.5294_5_4.peg, BCAH1134_RS06130, WP_000258974.1, WP_000610871.1, BCAH1134_RS17775, BCAH1134_RS06590, BCAH1134_RS00880, BCAH1134_RS14430, BCAH1134_RS21465, BCAH1134_RS17390, BCAH1134_RS03905, BCAH1134_RS15010, BCAH1134_RS05715, 405533.4.4940_3.peg, BCAH1134_RS15235, WP_000730997.1, WP_000869413.1, BCAH1134_RS04555, BCAH1134_RS17200, BCAH1134_RS17205, BCAH1134_RS18080, BCAH1134_RS18060, WP_000047558.1, WP_021728036.1, WP_000724774.1, BCAH1134_RS19835, BCAH1134_RS05910, WP_000860116.1, BCAH1134_RS18070, BCAH1134_RS11680, WP_000012481.1, BCAH1134_RS18055, WP_000437025.1, BCAH1134_RS13620, BCAH1134_RS16970, WP_000946323.1, WP_001110155.1, BCAH1134_RS05350, WP_000796256.1, WP_001279960.1, BCAH1134_RS27275, BCAH1134_RS01800, BCAH1134_RS26045, BCAH1134_RS26930, 405533.4.3500_13.peg, 405533.4.4726_13.peg

Subsystem: Cell wall biosynthesis